Path2Models BMID000000141322: Tryptophan metabolism
Organism: Rickettsia australis (strain Cutlack)
4 reactions and 3 genes.
The model assigns no subsystems; reactions are grouped by the KEGG pathway of their KEGG reaction, so a group may be only a fragment of its pathway. Arrows are two-way because the pipeline did not curate directions.

1. (S)-3-Hydroxybutanoyl-CoA hydro-lyase (MNXR1863_i), EC 4.2.1.-, 4.2.1.116, 4.2.1.17, 4.2.1.55
   H2O + crotonoyl-CoA(4-) ⇌ (S)-3-hydroxybutanoyl-CoA(4-)  (intracellular)
   Genes: MC5_03745
   KEGG R03026

2. (S)-3-Hydroxybutanoyl-CoA:NAD+ oxidoreductase (MNXR2899_i), EC 1.1.1.157, 1.1.1.211, 1.1.1.35
   H(+) + NADH(2-) + acetoacetyl-CoA(4-) ⇌ (S)-3-hydroxybutanoyl-CoA(4-) + NAD(+)  (intracellular)
   Genes: MC5_03745
   KEGG R01975

3. 2-oxoadipate dehydrogenase complex (MNXR103_i), EC 1.2.1.52, 1.2.4.2, 1.8.1.4, 2.3.1.61
   CoA + 2-oxoadipate(2-) + NAD(+) ⇌ NADH(2-) + CO(2) + glutaryl-CoA(5-)  (intracellular)
   Genes: MC5_06865
   KEGG R01933

4. Acetyl-CoA:acetyl-CoA C-acetyltransferase (MNXR341_i), EC 2.3.1.16, 2.3.1.9
   CoA + acetoacetyl-CoA(4-) ⇌ 2 acetyl-CoA(4-)  (intracellular)
   Genes: MC5_02035
   KEGG R00238

Genes: MC5_03745, MC5_02035, MC5_06865